AGORA2 Helicobacter pylori Hp P 2b: Drug metabolism
Organism: Helicobacter pylori Hp P 2b
4 reactions and 1 gene.
Reactions are grouped by the subsystem they have in other AGORA2 strains.

- Chloramphenicol + H+ + NADPH <-> H2O + NADP+ + Nitrosochloramphenicol in the cytoplasm. Chloramphenicol Microbiota nitroreduction, encoded by 992099.3.723.peg.
- 4 H+ [cytoplasm] + 0.5 O2 [cytoplasm] + Ubiquinol-8 [cytoplasm] -> H2O [cytoplasm] + 4 H+ [periplasm] + Ubiquinone-8 [cytoplasm]. Cytochrome Cbb3 oxidase (Ubiquinol), periplasmatic, no gene assigned.
- Clonazepam + 3 H+ + 3 NADPH <-> 7-Aminoclonazepam + 2 H2O + 3 NADP+ in the cytoplasm. Clonazepam Microbiota nitroreduction, encoded by 992099.3.723.peg.
- 3 H+ + 3 NADPH + Nitrazepam, Benzalin, Neozepam <-> 7-Amino Nitrozepam + 2 H2O + 3 NADP+ in the cytoplasm. Nitrazepam Microbiota nitroreduction, encoded by 992099.3.723.peg.